Glutathione metabolism in Synechococcus elongatus PCC 7942 = FACHB-805
Subsystem of Synechococcus elongatus PCC 7942_GCF_000012525.1.seed (wupeng1998/PEAR), a genome-scale metabolic model of Synechococcus elongatus PCC 7942 = FACHB-805. It holds 6 reactions and 8 genes.
The model file names no subsystems; reactions are grouped by the subsystem or pathway that their identifiers have in BiGG, VMH, KEGG or MetaCyc, so a group may be only a fragment of its pathway.

1. 5-oxo-L-proline amidohydrolase (ATP-hydrolysing) (rxn00186_c0), EC 3.5.2.9
   2 H2O + ATP + 5-Oxoproline → ADP + Phosphate + L-Glutamate + H+  (cytosol)
   Genes: WP_039755558.1 or WP_039755558.1

2. glutathione gamma-glutamylaminopeptidase (rxn00350_c0), EC 2.3.2.2, 3.4.19.13
   H2O + GSH ⇌ L-Glutamate + Cys-Gly  (cytosol)
   Genes: WP_011377483.1 or WP_011055165.1

3. L-cysteinylglycine dipeptidase (rxn00650_c0), EC 3.4.11.1, 3.4.11.2, 3.4.11.23
   H2O + Cys-Gly ⇌ Glycine + L-Cysteine  (cytosol)
   Genes: WP_011243970.1 or WP_011377907.1

4. gamma-L-Glutamyl-L-cysteine:glycine ligase (ADP-forming) (rxn00351_c0), EC 6.3.2.3
   ATP + Glycine + gamma-Glutamylcysteine → ADP + Phosphate + GSH + H+  (cytosol)
   Genes: WP_011244088.1

5. Glutathione:hydrogen-peroxide oxidoreductase (rxn00205_c0), EC 1.11.1.9
   H2O2 + 2 GSH → 2 H2O + Oxidized glutathione  (cytosol)
   Genes: WP_173282542.1

6. glutathione:NADP+ oxidoreductase (rxn00086_c0), EC 1.6.4.2, 1.8.1.7
   NADP + 2 GSH ⇌ NADPH + H+ + Oxidized glutathione  (cytosol)
   Genes: WP_011377759.1